One subsystem of Path2Models BMID000000141582, a genome-scale metabolic model of Polaromonas naphthalenivorans (strain CJ2): 52 reactions and 70 genes.
The model assigns no subsystems; reactions are grouped by the KEGG pathway of their KEGG reaction, so a group may be only a fragment of its pathway. Arrows are two-way because the pipeline did not curate directions.

- 2 H2O + 2 biliverdin(2-) <=> dioxygen + 2 bilirubin(2-) in the intracellular. Bilirubin:oxygen oxidoreductase (EC 1.3.3.5), encoded by Pnap_4517 or MetaCyc_GJ8X_4571_MONOMER.
- 2 H(+) + dioxygen + coproporphyrinogen III(4-) <=> 2 CO(2) + 2 H2O + protoporphyrinogen(2-) in the intracellular. Coproporphyrinogen:oxygen oxidoreductase(decarboxylating) (EC 1.3.3.3), encoded by Pnap_1730 or Pnap_0816 or Pnap_1269 or Pnap_3774 or MetaCyc_GJ8X_1288_MONOMER or MetaCyc_GJ8X_3829_MONOMER or MetaCyc_GJ8X_1753_MONOMER.
- 2 CO(2) + 2 5'-deoxyadenosine + protoporphyrinogen(2-) + 2 L-methionine zwitterion <=> 2 S-adenosyl-L-methionine + coproporphyrinogen III(4-) in the intracellular. coproporphyrinogen-III:S-adenosyl-L-methionine oxidoreductase(decarboxylating) (EC 1.3.99.22), encoded by Pnap_0816 or Pnap_1269 or Pnap_3774 or Pnap_1730 or MetaCyc_GJ8X_826_MONOMER or MetaCyc_GJ8X_1288_MONOMER or MetaCyc_GJ8X_3829_MONOMER.
- H(+) + 2 S-adenosyl-L-homocysteine + dihydrosirohydrochlorin <=> 2 S-adenosyl-L-methionine + uroporphyrinogen III(8-) in the intracellular. S-adenosyl-L-methionine:uroporphyrin-III C-methyltransferase (EC 2.1.1.107), encoded by Pnap_1402 or Pnap_2151 or Pnap_3088.
- H(+) + S-adenosyl-L-homocysteine + cobalt-factor III <=> S-adenosyl-L-methionine + cobalt-sirohydrochlorin in the intracellular. S-adenosyl-L-methionine:cobalt-factor-II C20-methyltransferase (EC 2.1.1.151), encoded by Pnap_2158.
- S-adenosyl-L-homocysteine + cobalt-precorrin 4 <=> S-adenosyl-L-methionine + cobalt-precorrin 3 in the intracellular. R05809 (EC 2.1.1.131), encoded by Pnap_2153.
- H(+) + S-adenosyl-L-homocysteine + cobalt-precorrin 5 <=> S-adenosyl-L-methionine + cobalt-precorrin 4 in the intracellular. cobalt-precorrin-4 methyltransferase (EC 2.1.1.133), encoded by Pnap_2163.
- H(+) + precorrin-3A(7-) + S-adenosyl-L-homocysteine <=> S-adenosyl-L-methionine + dihydrosirohydrochlorin in the intracellular. S-adenosyl-L-methionine:precorrin-4 C20-methyltransferase (EC 2.1.1.130), encoded by Pnap_2158.
- 2 H(+) + precorrin-4(8-) + S-adenosyl-L-homocysteine <=> precorrin-3B(7-) + S-adenosyl-L-methionine in the intracellular. S-adenosyl-L-methionine:precorrin-3B C17-methyltransferase (EC 2.1.1.131), encoded by Pnap_2153.
- H(+) + precorrin-5(8-) + S-adenosyl-L-homocysteine <=> precorrin-4(8-) + S-adenosyl-L-methionine in the intracellular. S-adenosyl-L-methionine:precorrin-4 C11 methyltransferase (EC 2.1.1.133), encoded by Pnap_2163 or MetaCyc_GJ8X_2197_MONOMER.
- 2 H(+) + CO(2) + precorrin-8X(7-) + 2 S-adenosyl-L-homocysteine <=> 2 S-adenosyl-L-methionine + precorrin-6B in the intracellular. S-Adenosyl-L-methionine:1-precorrin-6Y C5,15-methyltransferase (C-12-decarboxylating) (EC 2.1.1.132), encoded by Pnap_2159 or MetaCyc_GJ8X_2193_MONOMER.
- 2 H(+) + S-adenosyl-L-homocysteine + cobalt-precorrin-6A <=> S-adenosyl-L-methionine + Cobalt-precorrin 5B in the intracellular. S-adenosyl-L-methionine:cobalt-precorrin-5B (C1)-methyltransferase (EC 2.1.1.195), encoded by Pnap_2160.
- H(+) + acetaldehyde + Cobalt-precorrin 5B <=> 2 H(+) + H2O + cobalt-precorrin 5 in the intracellular. cobalt-precorrin 5A acylhydrolase (EC 3.7.1.12), encoded by Pnap_2156 or Pnap_2157.
- S-adenosyl-L-homocysteine + magnesium-protoporphyrin IX 13-monomethyl ester <=> S-adenosyl-L-methionine + Mg-protoporphyrin in the intracellular. S-adenosyl-L-methionine:magnesium-protoporphyrin-IX O-methyltransferase (EC 2.1.1.11), no gene assigned.
- H2O + ATP + Mg(2+) + Protoporphyrin <=> 3 H(+) + ADP + phosphate + Mg-protoporphyrin in the intracellular. Magnesium-protoporphyrin IX chelatase (EC 6.6.1.1), encoded by MetaCyc_GJ8X_119_MONOMER.
- H(+) + cobalt-sirohydrochlorin <=> Co(2+) + sirohydrochlorin in the intracellular. sirohydrochlorin cobalt-lyase (EC 4.99.1.3), encoded by Pnap_2162 or Pnap_2172.
- H2O + ATP + Co(2+) + hydrogenobyrinate a,c-diamide <=> 3 H(+) + ADP + phosphate + cob(II)yrinic acid a,c diamide(4-) in the intracellular. hydrogenobyrinic-acid-a,c-diamide:cobalt cobalt-ligase (ADP-forming) (EC 6.6.1.2), no gene assigned.
- 2 H(+) + 2 ADP + 2 L-glutamate + 2 phosphate + cob(II)yrinic acid a,c diamide(4-) <=> cob(II)yrinate(6-) + 2 H2O + 2 ATP + 2 L-glutamine zwitterion in the intracellular. cobyrinate:L-glutamine amido-ligase (ADP-forming) (EC 6.3.5.11), encoded by Pnap_2367.
- cob(II)yrinate(6-) <=> cobalt-precorrin-8X in the intracellular. R05814 (EC 5.4.1.2), encoded by Pnap_2161.
- 2 H2O + 2 ATP + 2 L-glutamine zwitterion + hydrogenobyrinate <=> 2 H(+) + 2 ADP + 2 L-glutamate + 2 phosphate + hydrogenobyrinate a,c-diamide in the intracellular. R05224 (EC 6.3.5.9), encoded by Pnap_2367 or MetaCyc_GJ8X_5051_MONOMER or MetaCyc_GJ8X_5034_MONOMER or MetaCyc_GJ8X_4991_MONOMER or MetaCyc_GJ8X_4907_MONOMER or MetaCyc_GJ8X_4785_MONOMER or MetaCyc_GJ8X_4526_MONOMER or MetaCyc_GJ8X_4222_MONOMER or MetaCyc_GJ8X_66_MONOMER or MetaCyc_GJ8X_2402_MONOMER.
- ATP + L-glutamate + tRNA(Glu) <=> diphosphate(3-) + AMP + L-glutamyl-tRNA(Glu) in the intracellular. L-glutamate:tRNA(Glu) ligase (AMP-forming) (EC 6.1.1.17, 6.1.1.24), encoded by Pnap_1094 or MetaCyc_GJ8X_1108_MONOMER or MetaCyc_GJ8X_2974_MONOMER.
- H(+) + NADPH + L-glutamyl-tRNA(Glu) <=> (S)-4-amino-5-oxopentanoic acid zwitterion + NADP(+) + tRNA(Glu) in the intracellular. L-glutamate-semialdehyde: NADP+ oxidoreductase(L-glutamyl-tRNA(Glu)-forming) (EC 1.2.1.70), encoded by Pnap_0776 or MetaCyc_GJ8X_785_MONOMER.
- 5-aminolevulinate <=> (S)-4-amino-5-oxopentanoic acid zwitterion in the intracellular. (S)-4-Amino-5-oxopentanoate 4,5-aminomutase (EC 5.4.3.8), encoded by Pnap_3357 or MetaCyc_GJ8X_3405_MONOMER.
- H2O + NADP(+) + 131-hydroxy-magnesium-protoporphyrin IX 13-monomethyl ester <=> H(+) + dioxygen + NADPH + magnesium-protoporphyrin IX 13-monomethyl ester in the intracellular. magnesium-protoporphyrin-IX 13-monomethyl ester,NADPH:oxygen oxidoreductase (hydroxylating) (EC 1.14.13.81), no gene assigned.
- 2 H2O + NADP(+) + 131-oxo-magnesium-protoporphyrin IX 13-monomethyl ester <=> H(+) + dioxygen + NADPH + 131-hydroxy-magnesium-protoporphyrin IX 13-monomethyl ester in the intracellular. magnesium-protoporphyrin-IX 13-monomethyl ester,NADPH:oxygen oxidoreductase (hydroxylating) (EC 1.14.13.81), no gene assigned.
- 2 H2O + NADP(+) + divinyl protochlorophyllide a <=> H(+) + dioxygen + NADPH + 131-oxo-magnesium-protoporphyrin IX 13-monomethyl ester in the intracellular. magnesium-protoporphyrin-IX 13-monomethyl ester,NADPH:oxygen oxidoreductase (hydroxylating) (EC 1.14.13.81), no gene assigned.
- 3 hydrogen peroxide + Protoporphyrin <=> protoporphyrinogen(2-) + 3 dioxygen in the intracellular. protoporphyrinogen-IX:oxygen oxidoreductase (EC 1.3.3.4), no gene assigned.
- H(+) + NADPH + monovinyl protochlorophyllide a <=> NADP(+) + chlorophyllide a in the intracellular. Chlorophyllide-a:NADP+ 7,8-oxidoreductase (EC 1.3.1.33), no gene assigned.
- reduced ferredoxin + 2 ATP + chlorophyllide a <=> oxidized ferredoxin + 2 ADP + 2 phosphate + monovinyl protochlorophyllide a in the intracellular. ATP-dependent ferredoxin:protochlorophyllide-a 7,8-oxidoreductase (EC 1.3.7.7), no gene assigned.
- H(+) + NADPH + divinyl protochlorophyllide a <=> NADP(+) + monovinyl protochlorophyllide a in the intracellular. chlorophyllide-a:NADP+ oxidoreductase (EC 1.3.1.33, 1.3.1.75), no gene assigned.
- H2O + heme b + Farnesyl diphosphate <=> diphosphate(3-) + ferroheme o in the intracellular. protoheme IX farnesyltransferase (EC 2.5.1.-), encoded by Pnap_0887 or MetaCyc_GJ8X_897_MONOMER.
- ferroheme o <=> heme a in the intracellular. R07412, encoded by Pnap_0886.
- H(+) + GTP + adenosylcobinamide phosphate(1-) <=> diphosphate(3-) + adenosylcobinamide-GDP in the intracellular. R05222 (EC 2.7.7.62), encoded by Pnap_2365.
- H(+) + GMP(3-) + adenosylcobalamin <=> adenosylcobinamide-GDP + alpha-ribazole in the intracellular. R05223 (EC 2.7.8.26), encoded by Pnap_0641 or MetaCyc_GJ8X_648_MONOMER.
- alpha-ribazole + phosphate <=> alpha-ribazole 5'-phosphate(2-) + H2O in the intracellular. R04594 (EC 3.1.3.73), encoded by Pnap_0640.
- H(+) + alpha-ribazole 5'-phosphate(2-) + nicotinate <=> 5,6-dimethylbenzimidazole + nicotinate beta-D-ribonucleotide in the intracellular. Nicotinate-nucleotide:dimethylbenzimidazole phospho-D-ribosyltransferase (EC 2.4.2.21), encoded by Pnap_0642 or MetaCyc_GJ8X_649_MONOMER.
- 4 H(+) + 4 ADP + adenosylcobyrate + 4 L-glutamate + 4 phosphate <=> adenosylcob(III)yrinate a,c-diamide + 4 H2O + 4 ATP + 4 L-glutamine zwitterion in the intracellular. R05225 (EC 6.3.5.10), encoded by Pnap_2146 or MetaCyc_GJ8X_2180_MONOMER.
- H(+) + ATP + Cob(I)yrinate a,c diamide <=> adenosylcob(III)yrinate a,c-diamide + triphosphate(4-) in the intracellular. ATP:cob(I)yrinic acid-a,c-diamide Cobeta-adenosyltransferase (EC 2.5.1.17), encoded by Pnap_0070 or Pnap_2150.
- H(+) + cob(I)inamide + ATP <=> triphosphate(4-) + adenosylcobinamide in the intracellular. ATP:cobinamide Cobeta-adenosyltransferase (EC 2.5.1.17), encoded by Pnap_0070 or Pnap_2150 or MetaCyc_GJ8X_70_MONOMER or MetaCyc_GJ8X_2184_MONOMER.
- H(+) + ADP + adenosylcobinamide phosphate(1-) <=> ATP + adenosylcobinamide in the intracellular. R05221 (EC 2.7.1.156), encoded by Pnap_2365.
- H(+) + GTP + adenosylcobinamide <=> H(+) + GDP(2-) + adenosylcobinamide phosphate(1-) in the intracellular. R06558 (EC 2.7.1.156), encoded by Pnap_2365.
- H(+) + ADP + adenosylcobinamide phosphate(1-) + phosphate <=> (R)-1-ammoniopropan-2-yl phosphate(1-) + ATP + adenosylcobyrate in the intracellular. adenosylcobyric acid:(R)-1-aminopropan-2-yl phosphate ligase (EC 6.3.1.10), encoded by Pnap_1466 or Pnap_2148 or MetaCyc_GJ8X_2182_MONOMER.
- H(+) + adenosylcobinamide + ADP + phosphate <=> (2R)-2-hydroxypropylammonium + ATP + adenosylcobyrate in the intracellular. adenosylcobyric acid:(R)-1-aminopropan-2-ol ligase (ADP-forming) (EC 6.3.1.10), encoded by Pnap_1466 or Pnap_2148.
- H2O + adenosylcobinamide <=> (2R)-2-hydroxypropylammonium + adenosylcobyrate in the intracellular. adenosylcobinamide amidohydrolase (EC 3.5.1.90), encoded by Pnap_1466 or Pnap_2148.
- H(+) + ATP + cob(I)alamin <=> triphosphate(4-) + adenosylcobalamin in the intracellular. ATP:cob(I)alamin Co-beta-adenosyltransferase (EC 2.5.1.17), encoded by MetaCyc_GJ8X_70_MONOMER or MetaCyc_GJ8X_2184_MONOMER.
- 4 H(+) + uroporphyrinogen III(8-) <=> 4 CO(2) + coproporphyrinogen III(4-) in the intracellular. Uroporphyrinogen-III carboxy-lyase (EC 4.1.1.37), encoded by Pnap_0363 or MetaCyc_GJ8X_365_MONOMER.
- 4 H(+) + uroporphyrinogen I <=> 4 CO(2) + coproporphyrinogen I in the intracellular. Uroporphyrinogen I carboxy-lyase (EC 4.1.1.37), encoded by Pnap_0363 or MetaCyc_GJ8X_365_MONOMER.
- H2O + uroporphyrinogen III(8-) <=> preuroporphyrinogen(8-) in the intracellular. Hydroxymethylbilane hydro-lyase(cyclizing) (EC 4.2.1.75), encoded by Pnap_3089.
- H2O + 4 porphobilinogen(1-) <=> 4 NH4(+) + preuroporphyrinogen(8-) in the intracellular. porphobilinogen:(4-[2-carboxyethyl]-3-[carboxymethyl]pyrrol-2-yl)methyltransferase (hydrolysing) (EC 2.5.1.61, 4.2.1.24, 4.3.1.8), encoded by Pnap_3090.
- 2 H(+) + heme b <=> Fe(2+) + Protoporphyrin in the intracellular. protoheme ferro-lyase (protoporphyrin-forming) (EC 4.99.1.1), encoded by Pnap_2973 or MetaCyc_GJ8X_3019_MONOMER.
- H(+) + 2 H2O + porphobilinogen(1-) <=> 2 5-aminolevulinate in the intracellular. 5-aminolevulinate hydro-lyase (adding 5-aminolevulinate and cyclizing; porphobilinogen-forming) (EC 4.2.1.24), encoded by Pnap_0192 or MetaCyc_GJ8X_192_MONOMER.
- H(+) + precorrin-8X(7-) <=> hydrogenobyrinate in the intracellular. Precorrin 8X 11,12-methylmutase (EC 5.4.1.2), encoded by Pnap_2161 or MetaCyc_GJ8X_2195_MONOMER.

Subsystem: Porphyrin and chlorophyll metabolism